One subsystem of Path2Models BMID000000140965, a genome-scale metabolic model of Verrucosispora maris (strain AB-18-032): 12 reactions and 17 genes.
The model assigns no subsystems; reactions are grouped by the KEGG pathway of their KEGG reaction, so a group may be only a fragment of its pathway. Arrows are two-way because the pipeline did not curate directions.

1. ATP:(R)-glycerate 3-phosphotransferase, EC 2.7.1.31
   H(+) + 3-phospho-D-glycerate + ADP <-> D-glycerate + ATP  (intracellular)
   Genes: VAB18032_27286 or MetaCyc_GI1P_4538_MONOMER

2. D-Glyceraldehyde:NAD+ oxidoreductase, EC 1.2.1.3
   H2O + D-glyceraldehyde + NAD(+) <-> 2 H(+) + NADH(2-) + D-glycerate  (intracellular)
   Genes: MetaCyc_GI1P_525_MONOMER

3. glycerol:NAD+ 2-oxidoreductase, EC 1.1.1.1, 1.1.1.14, 1.1.1.287, 1.1.1.6, 1.1.99.22
   H(+) + NADH(2-) + glycerone <-> NAD(+) + alditol  (intracellular)

4. ATP:glycerol 3-phosphotransferase, EC 2.7.1.30
   H(+) + sn-glycerol 3-phosphate(2-) + ADP <-> ATP + alditol  (intracellular)
   Genes: VAB18032_22605 or MetaCyc_GI1P_3627_MONOMER

5. sn-glycerol-3-phosphate phosphohydrolase, EC 3.1.3.21
   H2O + sn-glycerol 3-phosphate(2-) <-> alditol + phosphate  (intracellular)
   Genes: VAB18032_22605

6. 1-acylglycerol acylhydrolase, EC 3.1.1.23, 3.1.1.79
   H2O + a monoacylglycerol <-> H(+) + fatty acid anion + alditol  (intracellular)

7. triacylglycerol acylhydrolase, EC 3.1.1.3, 3.1.1.34, 3.1.1.79
   H2O + a triacylglycerol <-> H(+) + 1,2-diacyl-sn-glycerol + fatty acid anion  (intracellular)
   Genes: MetaCyc_GI1P_2632_MONOMER or MetaCyc_GI1P_4394_MONOMER

8. ATP:1,2-diacylglycerol 3-phosphotransferase, EC 2.7.1.107
   H(+) + a 1,2-diacylglycerol-3-phosphate + ADP <-> ATP + 1,2-diacyl-sn-glycerol  (intracellular)
   Genes: MetaCyc_GI1P_1743_MONOMER or MetaCyc_GI1P_3647_MONOMER or MetaCyc_GI1P_5094_MONOMER

9. acyl-CoA:1-acyl-sn-glycerol-3-phosphate 2-O-acyltransferase, EC 2.3.1.51
   a 1,2-diacylglycerol-3-phosphate + CoA <-> 1-acyl-sn-glycerol 3-phosphate + acyl-CoA  (intracellular)
   Genes: VAB18032_28541

10. acyl-CoA:sn-glycerol-3-phosphate 1-O-acyltransferase, EC 2.3.1.15
   CoA + 1-acyl-sn-glycerol 3-phosphate <-> acyl-CoA + sn-glycerol 3-phosphate(2-)  (intracellular)
   Genes: VAB18032_11470

11. ATP:glycerone phosphotransferase, EC 2.7.1.29
   H(+) + ADP + glycerone phosphate <-> ATP + glycerone  (intracellular)
   Genes: VAB18032_16555 or VAB18032_16560 or MetaCyc_GI1P_2420_MONOMER or MetaCyc_GI1P_2421_MONOMER

12. Digalactosyl-diacylglycerol galactohydrolase, EC 3.2.1.22
   3-[alpha-D-galactosyl-(1->6)-beta-D-galactosyl]-1,2-diacyl-sn-glycerol + H2O <-> D-galactopyranose + 1,2-diacyl-3-beta-D-galactosyl-sn-glycerol  (intracellular)
   Genes: VAB18032_19530

Genes: VAB18032_27286, MetaCyc_GI1P_4538_MONOMER, VAB18032_28541, VAB18032_11470, VAB18032_16555, VAB18032_16560, MetaCyc_GI1P_2420_MONOMER, MetaCyc_GI1P_2421_MONOMER, VAB18032_22605, MetaCyc_GI1P_3627_MONOMER, VAB18032_19530, MetaCyc_GI1P_525_MONOMER, MetaCyc_GI1P_2632_MONOMER, MetaCyc_GI1P_4394_MONOMER, MetaCyc_GI1P_1743_MONOMER, MetaCyc_GI1P_3647_MONOMER, MetaCyc_GI1P_5094_MONOMER

Subsystem: Glycerolipid metabolism